Arginine and proline metabolism in Gardnerella vaginalis 284V
Subsystem of 698950.3 (emmamglass/bacterialvaginosis_interactions), a genome-scale metabolic model of Gardnerella vaginalis 284V. It holds 14 reactions and 11 genes.
The model file names no subsystems; reactions are grouped by the subsystem or pathway that their identifiers have in BiGG, VMH, KEGG or MetaCyc, so a group may be only a fragment of its pathway.
Gene identifiers with a prefix, such as lagg:B0E33_10030, appear to be sequence matches in KEGG and can belong to other species.

1. 4-Guanidinobutanamide amidohydrolase, EC 3.5.1.4
   4-Guanidinobutanamide + H2O → 4-Guanidinobutanoate + NH3  (cytosol)
   Genes: lagg:B0E33_10030 or vei:Veis_0353

2. L-erythro-4-Hydroxyglutamate:2-oxoglutarate aminotransferase, EC 2.6.1.1, 2.6.1.23
   2-Oxoglutarate + (2S,4R)-2-amino-4-hydroxypentanedioate ⇌ (2R)-2-hydroxy-4-oxopentanedioate + L-Glutamate  (cytosol)
   Genes: gvg:HMPREF0421_20325

3. Amino-Acid N-Acetyltransferase, EC 2.3.1.1
   Acetyl-CoA + L-Glutamate → N-Acetyl-L-glutamate + CoA + H+  (cytosol)
   Genes: cig:E7741_00380

4. ATP-L-glutamate 5-phosphotransferase, EC 2.7.2.11
   ATP + L-Glutamate ⇌ ADP + L-Glutamyl 5-phosphate  (cytosol)
   Genes: gvg:HMPREF0421_20324

5. Glutamate-5-Semialdehyde Dehydrogenase, Glyoxysome, EC 1.2.1.41
   L-Glutamyl 5-phosphate + NADPH + H+ → L-Glutamate5-semialdehyde + NADP + Phosphate  (cytosol)
   Genes: gvh:HMPREF9231_0705

6. Acetyl-Coa:Putrescine N-Acetyltransferase, EC 2.3.1.57
   Putrescine + Acetyl-CoA → N-Acetylputrescine + CoA + H+  (cytosol)
   Genes: frf:LO80_03075

7. rxn05124, EC 1.4.3.-, 1.4.3.M3
   gamma-L-Glutamylputrescine + H2O + O2 → gamma-glutamyl-gamma-butyraldehyde + H2O2 + NH3  (cytosol)
   Genes: bac:BamMC406_5161

8. L-Ornithine Ammonia-Lyase (Cyclizing; L-Proline-Forming), EC 4.3.1.12
   Ornithine → L-Proline + NH3  (cytosol)
   Genes: car:cauri_1343

9. Proline Racemase, EC 5.1.1.4
   L-Proline → D-Proline  (cytosol)
   Genes: hdi:HDIA_0807

10. 1-pyrroline-5-carboxylate reductase, EC 1.5.1.2
   NADP + L-Proline ⇌ 1-Pyrroline-5-carboxylate + NADPH + 2 H+  (cytosol)
   Genes: gvg:HMPREF0421_20704

11. 1-pyrroline-5-carboxylate reductase, EC 1.5.1.2
   NAD + L-Proline ⇌ NADH + 2 H+ + 1-Pyrroline-5-carboxylate  (cytosol)
   Genes: gvg:HMPREF0421_20704

12. HPROa, EC 1.5.1.2
   trans-4-Hydroxy-L-proline + NAD ⇌ 3-Hydroxy-L-1-pyrroline-5-carboxylate + NADH + 2 H+  (cytosol)
   Genes: gvg:HMPREF0421_20704

13. L-hydroxyproline dehydrogenase (NADP), EC 1.5.1.2
   NADP + trans-4-Hydroxy-L-proline ⇌ NADPH + 2 H+ + 3-Hydroxy-L-1-pyrroline-5-carboxylate  (cytosol)
   Genes: gvg:HMPREF0421_20704

14. Carbamoyl-phosphate:L-ornithine carbamoyltransferase, EC 2.1.3.3
   Ornithine + Carbamoylphosphate → Phosphate + H+ + Citrulline  (cytosol)

Genes: lagg:B0E33_10030, vei:Veis_0353, gvh:HMPREF9231_0705, cig:E7741_00380, gvg:HMPREF0421_20325, hdi:HDIA_0807, frf:LO80_03075, bac:BamMC406_5161, car:cauri_1343, gvg:HMPREF0421_20704, gvg:HMPREF0421_20324